One subsystem of AGORA2 Pseudomonas aeruginosa PAO1, a genome-scale metabolic model of Pseudomonas aeruginosa PAO1, version 2.01: 23 reactions and 58 genes.
Reactions are grouped by the subsystem they have in other AGORA2 strains.

reaction | equation | compartment | EC | gene rule | PMID
aldehyde dehydrogenase (aminoacetaldehyde, nad[c]) | Aminoacetaldehyde + H2O + NAD+ <-> Glycine + 2 H+ + NADH | cytoplasm | 1.2.1.3 | WP_003098285.1 or WP_003114170.1 or WP_003101230.1 or WP_003112906.1 or WP_003118247.1 or DW52_RS0130445 or WP_047697426.1 or DW52_RS0101285 or WP_047697654.1 or WP_003115507.1 or DW52_RS0102140 or DW52_RS0123135 or DW52_RS0124105 or WP_003114512.1 or WP_047695862.1 or WP_003114258.1 or DW52_RS0111225 or WP_003113043.1 | -
acetaldehyde dehydrogenase (acetylating) | Acetaldehyde + CoA + NAD+ <-> Acetyl-CoA + H+ + NADH | cytoplasm | 1.2.1.10 | DW52_RS0111275 | -
Acetyl-CoA:carbon-dioxide ligase (ADP-forming) | Acetyl-CoA + Carboxybiotin-carboxyl-carrier protein -> Holocarboxylase (biotin covalent bound to Lys residue of apoC) + Malonyl-CoA | cytoplasm | 6.4.1.2 | DW52_RS0117985 and DW52_RS0120995 | -
phosphotransacetylase | Acetyl-CoA + phosphate <-> Acetyl phosphate + CoA | cytoplasm | 2.3.1.8 | WP_003114221.1 or DW52_RS0104740 | -
acetate kinase | Acetate + ATP <-> Acetyl phosphate + ADP | cytoplasm | 2.7.2.1 | WP_003085814.1 or DW52_RS0104745 | -
acylphosphatase (2) | Acetyl phosphate + H2O -> Acetate + H+ + phosphate | cytoplasm | 3.6.1.7 | DW52_RS0105380 | -
Pyrophosphate:acetate phosphotransferase | Acetate + Diphosphate -> Acetyl phosphate + phosphate | cytoplasm | - | DW52_RS0129700 or WP_003100033.1 | -
Acyl-CoA hydrolase | Acyl coenzyme A + H2O <-> R total + CoA + 2 H+ | cytoplasm | - | DW52_RS0115485 or DW52_RS0131590 or DW52_RS0121555 | -
(R)-Acetoin racemase | (R)-Acetoin <-> (S)-Acetoin | cytoplasm | - | WP_003085122.1 or DW52_RS0103460 | -
2-Oxogluterate synthase | CO2 + NADH + Succinyl-CoA -> 2-Oxoglutarate + CoA + NAD+ | cytoplasm | 1.2.4.2, 1.8.1.4, 2.3.1.61 | DW52_RS0108985 or DW52_RS0109000 | -
alcohol dehydrogenase (glycerol) | D-Glyceraldehyde + H+ + NADH <-> Glycerol + NAD+ | cytoplasm | 1.1.1.1 | DW52_RS0111275 or DW52_RS0112970 or DW52_RS0112035 or WP_003113628.1 or DW52_RS0131085 or WP_003113749.1 or DW52_RS0129780 | -
L-Lactate dehydrogenase, irreversible | 2 Ferricytochrome c + L-lactate -> 2 Ferrocytochrome C + 2 H+ + Pyruvate | cytoplasm | - | DW52_RS0113655 or DW52_RS0127405 | -
2-aceto-2-hydroxybutanoate synthase | 2-Oxobutanoate + H+ + Pyruvate -> (S)-2-Aceto-2-hydroxybutanoate + CO2 | cytoplasm | 2.2.1.6 | WP_003101357.1 | -
D-Lactate Dehydrogenase | D-lactate + NAD+ <-> H+ + NADH + Pyruvate | cytoplasm | 1.1.1.28 | DW52_RS0105235 or DW52_RS0105235 | -
pyruvate oxidase | H2O + Pyruvate + Ubiquinone-8 -> Acetate + CO2 + Ubiquinol-8 | cytoplasm | 1.2.2.2 | DW52_RS0130370 | -
L-Lactate dehydrogenase (ubiquinone) | L-lactate + Ubiquinone-8 -> Pyruvate + Ubiquinol-8 | cytoplasm | 1.1.2.3 | DW52_RS0113655 or DW52_RS0127405 | -
L-Lactate dehydrogenase (menaquinone) | L-lactate + Menaquinone 8 -> Menaquinol 8 + Pyruvate | cytoplasm | 1.1.2.3 | DW52_RS0127405 or DW52_RS0113655 | -
Malic Enzyme (NADP) | L-malate + NADP+ -> CO2 + NADPH + Pyruvate | cytoplasm | 1.1.1.40 | DW52_RS0129000 | -
phosphoenolpyruvate carboxylase | CO2 + H2O + Phosphoenolpyruvate -> H+ + Oxaloacetate + phosphate | cytoplasm | 4.1.1.31 | DW52_RS0121255 or WP_003113850.1 | -
D-Lactate dehydrogenase irreversible | 2 Ferricytochrome c + D-lactate -> 2 Ferrocytochrome C + 2 H+ + Pyruvate | cytoplasm | 1.1.2.4, 1.1.2.5 | DW52_RS0105235 | -
Hydroxyacylglutathione Hydrolase | H2O + (R)-S-lactoylglutathionate(1-) -> Reduced glutathione + H+ + D-lactate | cytoplasm | 3.1.2.6 | DW52_RS0110240 or WP_003087949.1 | -
Lactoylglutathione Lyase | Reduced glutathione + methylglyoxal -> (R)-S-lactoylglutathionate(1-) | cytoplasm | 4.4.1.5 | DW52_RS0104035 or WP_003112706.1 or DW52_RS0129345 or DW52_RS0120360 or WP_003101793.1 or WP_003112890.1 or WP_003113333.1 | -
D-lactate dehydrogenase | D-lactate + Ubiquinone-8 -> Pyruvate + Ubiquinol-8 | cytoplasm | 1.1.2.4 | DW52_RS0105235 | -

Subsystem: Pyruvate metabolism